Purine catabolism in an organism or community that the file does not name
Subsystem of Psychrobacter_sp_S18_bc14_testmultiplegenomes (TheMEMOLab/SalmonMicrobialGenomeAtlas_SMGA), a genome-scale metabolic model of an organism or community that the file does not name. It holds 7 reactions and 21 genes.

reaction | equation | compartment | EC | gene rule | PMID
5HISAH: 5-Hydroxyisourate amidohydrolase | 5-Hydroxyisourate + H2O <=> 5-Hydroxy-2-oxo-4-ureido-2,5-dihydro-1H-imidazole-5-carboxylate + H+ | cytosol | - | Psychrobacter_sp._S18_bc14__testmultiplegenomes.RAST.CDS.2963 or Psychrobacter_sp._S18_bc14__testmultiplegenomes.RAST.CDS.1525 | -
ADA: Adenosine Deaminase | Adenosine + H2O + H+ => Inosine + Ammonium | cytosol | 3.5.4.4 | Psychrobacter_sp._S18_bc14__testmultiplegenomes.RAST.CDS.3049 | -
AP5AH: Ap5A hydrolase | P1,P5-Bis(5-adenosyl) pentaphosphate + H2O => ADP + ATP + 2 H+ | cytosol | 3.6.1.61 | Psychrobacter_sp._S18_bc14__testmultiplegenomes.RAST.CDS.461 or Psychrobacter_sp._S18_bc14__testmultiplegenomes.RAST.CDS.460 | -
GUAD: Guanine Deaminase | Guanine + H2O + H+ => Ammonium + Xanthine | cytosol | 3.5.4.3 | Psychrobacter_sp._S18_bc14__testmultiplegenomes.RAST.CDS.842 or Psychrobacter_sp._S18_bc14__testmultiplegenomes.RAST.CDS.840 or Psychrobacter_sp._S18_bc14__testmultiplegenomes.RAST.CDS.841 or Psychrobacter_sp._S18_bc14__testmultiplegenomes.RAST.CDS.843 | -
r0502: Xanthine:NAD+ Oxidoreductase | H2O + NAD+ + Xanthine => H+ + NADH + Urate | cytosol | - | Psychrobacter_sp._S18_bc14__testmultiplegenomes.RAST.CDS.1569 or ((Psychrobacter_sp._S18_bc14__testmultiplegenomes.RAST.CDS.853 or Psychrobacter_sp._S18_bc14__testmultiplegenomes.RAST.CDS.852) and (Psychrobacter_sp._S18_bc14__testmultiplegenomes.RAST.CDS.850 or Psychrobacter_sp._S18_bc14__testmultiplegenomes.RAST.CDS.848 or Psychrobacter_sp._S18_bc14__testmultiplegenomes.RAST.CDS.849 or Psychrobacter_sp._S18_bc14__testmultiplegenomes.RAST.CDS.847) and (Psychrobacter_sp._S18_bc14__testmultiplegenomes.RAST.CDS.853 or Psychrobacter_sp._S18_bc14__testmultiplegenomes.RAST.CDS.852)) | -
NTD11: 5-Nucleotidase (IMP) | H2O + IMP => Inosine + phosphate | cytosol | 3.1.3.5, 3.1.3.99 | Psychrobacter_sp._S18_bc14__testmultiplegenomes.RAST.CDS.1387 or Psychrobacter_sp._S18_bc14__testmultiplegenomes.RAST.CDS.2003 or (Psychrobacter_sp._S18_bc14__testmultiplegenomes.RAST.CDS.2624 or Psychrobacter_sp._S18_bc14__testmultiplegenomes.RAST.CDS.2623) | -
r0119: Guanosine 5-Triphosphate Pyrophosphohydrolase | GTP + H2O => GMP + H+ + Diphosphate | cytosol | - | Psychrobacter_sp._S18_bc14__testmultiplegenomes.RAST.CDS.2531 | -